De Novo Triacylglycerol Biosynthesis TG(8:0/i-19:0/20:0) (PW147702)

Organism: Mus musculus
Category: Metabolic
Propagated by homology from PW038632

Reactions among these elements
1. Dihydroxyacetone phosphate + NADH => Glycerol 3-phosphate + NAD; catalyst: Glycerol-3-phosphate dehydrogenase [NAD(+)], cytoplasmic (Gpd1)
2. Octanoyl-CoA + Glycerol 3-phosphate => Coenzyme A + LysoPA(8:0/0:0); catalyst: Glycerol-3-phosphate acyltransferase (Gpam)
3. LysoPA(8:0/0:0) + Isononadecanoyl-CoA => Coenzyme A + PA(8:0/i-19:0); catalyst: 1-Acyl-sn-glycerol-3-phosphate acyltransferase (Agpat2)
4. PA(8:0/i-19:0) + Water => DG(8:0/i-19:0/0:0) + Phosphate; catalyst: Phosphatidate phosphatase (Lpin1)
5. DG(8:0/i-19:0/0:0) + Eicosanoyl-CoA => TG(8:0/i-19:0/20:0) + Coenzyme A; catalyst: Diacylglycerol O-acyltransferase

Proteins
Glycerol-3-phosphate dehydrogenase [NAD(+)], cytoplasmic (Gpd1, P13707)

Metabolites
Coenzyme A; DG(8:0/i-19:0/0:0); Dihydroxyacetone phosphate; Eicosanoyl-CoA; Glycerol 3-phosphate; Hydrogen Ion; Isononadecanoyl-CoA; LysoPA(8:0/0:0); NAD; NADH; Octanoyl-CoA; PA(8:0/i-19:0); Phosphate; TG(8:0/i-19:0/20:0); Water

Description
A triglyceride (TG, triacylglycerol, TAG, or triacylglyceride) is an ester derived from glycerol and three fatty acids. Triglycerides are the main constituents of body fat in humans and other animals, as well as vegetable fat. They are also present in the blood to enable the bidirectional transference of adipose fat and blood glucose from the liver, and are a major component of human skin oils. (Wikipedia) De novo biosynthesis of triglycerides is also known as the phosphatidic acid pathway, and it is mainly associated with the liver and adipose tissue. All membrane-localized enzymes are coloured dark green in the image. First, dihydroxyacetone phosphate (or glycerone phosphate) from glycolysis is used by the cytosolic enzyme glycerol-3-phosphate dehydrogenase [NAD(+)] to synthesize sn-glycerol 3-phosphate. Second, the mitochondrial outer membrane enzyme glycerol-3-phosphate acyltransferase esterifies an acyl-group to the sn-1 position of sn-glycerol 3-phosphate to form 1-acyl-sn-glycerol 3-phosphate (lysophosphatidic acid or LPA). The next three steps are localized to the endoplasmic reticulum membrane. The enzyme 1-acyl-sn-glycerol-3-phosphate acyltransferase converts LPA into phosphatidic acid (1,2-diacyl-sn-glycerol 3-phosphate) by esterifying an acyl-group to the sn-2 position of the glycerol backbone. Next, magnesium-dependent phosphatidate phosphatase catalyzes the conversion of phosphatidic acid into diacylglycerol. Last, the enzyme diacylglycerol O-acyltransferase synthesizes triacylglycerol from diacylglycerol and a fatty acyl-CoA.